261299.0 (lanl/friendlyNets): Thiamine metabolism
Organism: Intestinibacter bartlettii
12 reactions and 10 genes.
The model file names no subsystems; reactions are grouped by the subsystem or pathway that their identifiers have in BiGG, VMH, KEGG or MetaCyc, so a group may be only a fragment of its pathway.

1. 1-Deoxy-D-xylulose-5-phosphate pyruvate-lyase (carboxylating), EC 2.2.1.7
   Pyruvate + H+ + Glyceraldehyde3-phosphate => CO2 + 1-deoxy-D-xylulose5-phosphate  (cytosol)
   Genes: UWO81096.1

2. 2-(2-carboxy-4-methylthiazol-5-yl)ethyl phosphate isomerase, EC 5.3.99.10
   (2R,5Z)-4-methyl-5-[2-(phosphonatooxy)ethylidene]-2,5-dihydro-1,3-thiazole-2-carboxylate => 2-(2-Carboxy-4-methylthiazol-5-yl)ethyl phosphate  (cytosol)
   Genes: UWO80123.1

3. thiamine-phosphate diphosphorylase, EC 2.5.1.3
   2 H+ + 4-Amino-2-methyl-5-diphosphomethylpyrimidine + 2-(2-Carboxy-4-methylthiazol-5-yl)ethyl phosphate => CO2 + PPi + Thiamine phosphate  (cytosol)
   Genes: UWO79736.1 or UWO81206.1

4. thiamin monophosphate phosphohydrolase, EC 3.1.3.-, 3.1.3.100, 3.1.3.2
   H2O + Thiamine phosphate => Phosphate + Thiamin  (cytosol)

5. ATP:thiamine diphosphotransferase, EC 2.7.6.2
   Thiamin + ATP => TPP + AMP + H+  (cytosol)
   Genes: UWO82055.1

6. Thiamin hydrolase, EC 3.5.99.2
   H2O + Thiamin => 4-Methyl-5--2-hydroxyethyl-thiazole + H+ + Toxopyrimidine  (cytosol)
   Genes: UWO79734.1

7. ATP:4-amino-5-hydroxymethyl-2-methylpyrimidine 5-phosphotransferase, EC 2.7.1.49
   Toxopyrimidine + ATP => 4-Amino-5-phosphomethyl-2-methylpyrimidine + ADP + H+  (cytosol)
   Genes: UWO79732.1

8. ATP:4-amino-2-methyl-5-phosphomethylpyrimidine phosphotransferase, EC 2.7.4.7
   ATP + H+ + 4-Amino-5-phosphomethyl-2-methylpyrimidine => ADP + 4-Amino-2-methyl-5-diphosphomethylpyrimidine  (cytosol)
   Genes: UWO79732.1

9. 2-methyl-4-amino-5-hydroxymethylpyrimidine-diphosphate:4-methyl-5-(2-phosphoethyl)-thiazole 2-methyl-4-aminopyridine-5-methenyltransferase, EC 2.5.1.3
   4-Methyl-5--2-phosphoethyl-thiazole + 4-Amino-2-methyl-5-diphosphomethylpyrimidine => Thiamine phosphate + PPi  (cytosol)
   Genes: UWO79736.1 or UWO81206.1

10. thiC (gene name), EC 4.1.99.17
   S-Adenosyl-L-methionine + AIR <=> CO + Formate + L-Methionine + H+ + 4-Amino-5-phosphomethyl-2-methylpyrimidine + 5'-Deoxyadenosine  (cytosol)
   Genes: UWO80479.1

11. rxn02485
   Toxopyrimidine => AIR  (cytosol)

12. ATP:4-methyl-5-(2-hydroxyethyl)-thiazole 2-phosphotransferase, EC 2.7.1.50
   ATP + 4-Methyl-5--2-hydroxyethyl-thiazole => ADP + H+ + 4-Methyl-5--2-phosphoethyl-thiazole  (cytosol)
   Genes: UWO79733.1 or UWO81205.1